A KEGG organism pathway
Organism: Lactococcus lactis subsp. lactis NCDO 2118 (Prokaryotes > Bacteria > Bacilli > Lactococcus) (part 1 of 2)
Projected from a reference pathway through KEGG orthologs, so not all of it need apply to this organism.

[Reaction sequence 1]
Step 1: Pyruvate <=> (S)-2-Acetolactate. (S)-2-Acetolactate + CO2 <=> 2 Pyruvate (R00226, EC 2.2.1.6). Catalysed by acetolactate synthase I/II/III large subunit: als (NCDO2118_1182), ilvB (NCDO2118_1234); acetolactate synthase I/III small subunit: ilvH (NCDO2118_1235).
Step 2: (S)-2-Acetolactate <=> 3-Hydroxy-3-methyl-2-oxobutanoic acid (R05071, EC 1.1.1.86). Catalysed by ketol-acid reductoisomerase: ilvC (NCDO2118_1236).
Step 3: 3-Hydroxy-3-methyl-2-oxobutanoic acid <=> (R)-2,3-Dihydroxy-3-methylbutanoate. (R)-2,3-Dihydroxy-3-methylbutanoate + NADP+ <=> 3-Hydroxy-3-methyl-2-oxobutanoic acid + NADPH + H+ (R04440, EC 1.1.1.86). Catalysed by ketol-acid reductoisomerase: ilvC.
- Alternative to steps 2-3: (S)-2-Acetolactate => (R)-2,3-Dihydroxy-3-methylbutanoate. (R)-2,3-Dihydroxy-3-methylbutanoate + NADP+ <=> (S)-2-Acetolactate + NADPH + H+ (R04439, EC 1.1.1.86). Catalysed by ketol-acid reductoisomerase: ilvC.
Step 4: (R)-2,3-Dihydroxy-3-methylbutanoate <=> 3-Methyl-2-oxobutanoic acid. (R)-2,3-Dihydroxy-3-methylbutanoate <=> 3-Methyl-2-oxobutanoic acid + H2O (R04441, EC 4.2.1.9). Catalysed by dihydroxy-acid dehydratase: ilvD (NCDO2118_1233).
Step 5: 3-Methyl-2-oxobutanoic acid <=> L-Valine. L-Valine + 2-Oxoglutarate <=> 3-Methyl-2-oxobutanoic acid + L-Glutamate (R01214, EC 2.6.1.42). Catalysed by branched-chain amino acid aminotransferase: bcaT (NCDO2118_1317).
Step 6: New starting compound: 2-Oxobutanoate <=> (S)-2-Aceto-2-hydroxybutanoate. Pyruvate + 2-Oxobutanoate <=> (S)-2-Aceto-2-hydroxybutanoate + CO2 (R08648, EC 2.2.1.6). Catalysed by acetolactate synthase I/II/III large subunit: als, ilvB; acetolactate synthase I/III small subunit: ilvH.
Step 7: (S)-2-Aceto-2-hydroxybutanoate <=> (R)-3-Hydroxy-3-methyl-2-oxopentanoate (R05069, EC 1.1.1.86). Catalysed by ketol-acid reductoisomerase: ilvC.
Step 8: (R)-3-Hydroxy-3-methyl-2-oxopentanoate <=> (R)-2,3-Dihydroxy-3-methylpentanoate. (R)-2,3-Dihydroxy-3-methylpentanoate + NADP+ <=> (R)-3-Hydroxy-3-methyl-2-oxopentanoate + NADPH + H+ (R05068, EC 1.1.1.86). Catalysed by ketol-acid reductoisomerase: ilvC.
Step 9: (R)-2,3-Dihydroxy-3-methylpentanoate <=> (S)-3-Methyl-2-oxopentanoic acid. (R)-2,3-Dihydroxy-3-methylpentanoate <=> (S)-3-Methyl-2-oxopentanoic acid + H2O (R05070, EC 4.2.1.9). Catalysed by dihydroxy-acid dehydratase: ilvD.
Step 10: (S)-3-Methyl-2-oxopentanoic acid <=> L-Isoleucine. L-Isoleucine + 2-Oxoglutarate <=> (S)-3-Methyl-2-oxopentanoic acid + L-Glutamate (R02199, EC 2.6.1.42). Catalysed by branched-chain amino acid aminotransferase: bcaT.

[Reaction sequence 2]
Step 1: 5-Phospho-alpha-D-ribose 1-diphosphate <=> 1-(5-Phospho-D-ribosyl)-ATP. 1-(5-Phospho-D-ribosyl)-ATP + Diphosphate <=> ATP + 5-Phospho-alpha-D-ribose 1-diphosphate (R01071, EC 2.4.2.17). Catalysed by ATP phosphoribosyltransferase: hisG (NCDO2118_1217); ATP phosphoribosyltransferase regulatory subunit: hisZ (NCDO2118_1216).
Step 2: 1-(5-Phospho-D-ribosyl)-ATP <=> Phosphoribosyl-AMP. 1-(5-Phospho-D-ribosyl)-ATP + H2O <=> Phosphoribosyl-AMP + Diphosphate (R04035, EC 3.6.1.31). Catalysed by phosphoribosyl-AMP cyclohydrolase / phosphoribosyl-ATP pyrophosphohydrolase: hisI (NCDO2118_1225).
Step 3: Phosphoribosyl-AMP <=> 5-(5-Phospho-D-ribosylaminoformimino)-1-(5-phosphoribosyl)-imidazole-4-carboxamide. Phosphoribosyl-AMP + H2O <=> 5-(5-Phospho-D-ribosylaminoformimino)-1-(5-phosphoribosyl)-imidazole-4-carboxamide (R04037, EC 3.5.4.19). Catalysed by phosphoribosyl-AMP cyclohydrolase / phosphoribosyl-ATP pyrophosphohydrolase: hisI.
Step 4: 5-(5-Phospho-D-ribosylaminoformimino)-1-(5-phosphoribosyl)-imidazole-4-carboxamide <=> N-(5'-Phospho-D-1'-ribulosylformimino)-5-amino-1-(5''-phospho-D-ribosyl)-4-imidazolecarboxamide (R04640, EC 5.3.1.16). Catalysed by phosphoribosylformimino-5-aminoimidazole carboxamide ribotide isomerase: hisA (NCDO2118_1223).
Step 5: N-(5'-Phospho-D-1'-ribulosylformimino)-5-amino-1-(5''-phospho-D-ribosyl)-4-imidazolecarboxamide <=> D-erythro-1-(Imidazol-4-yl)glycerol 3-phosphate. N-(5'-Phospho-D-1'-ribulosylformimino)-5-amino-1-(5''-phospho-D-ribosyl)-4-imidazolecarboxamide + L-Glutamine <=> D-erythro-1-(Imidazol-4-yl)glycerol 3-phosphate + 1-(5'-Phosphoribosyl)-5-amino-4-imidazolecarboxamide + L-Glutamate (R04558, EC 4.3.2.10). Catalysed by imidazole glycerol-phosphate synthase subunit HisF: hisF (NCDO2118_1224); imidazole glycerol-phosphate synthase subunit HisH: hisH (NCDO2118_1222).
Step 6: D-erythro-1-(Imidazol-4-yl)glycerol 3-phosphate <=> 3-(Imidazol-4-yl)-2-oxopropyl phosphate. D-erythro-1-(Imidazol-4-yl)glycerol 3-phosphate <=> 3-(Imidazol-4-yl)-2-oxopropyl phosphate + H2O (R03457, EC 4.2.1.19). Catalysed by imidazoleglycerol-phosphate dehydratase: hisB (NCDO2118_1220).
Step 7: 3-(Imidazol-4-yl)-2-oxopropyl phosphate <=> L-Histidinol phosphate. L-Histidinol phosphate + 2-Oxoglutarate <=> 3-(Imidazol-4-yl)-2-oxopropyl phosphate + L-Glutamate (R03243, EC 2.6.1.9). Catalysed by histidinol-phosphate aminotransferase: hisC (NCDO2118_1215).
Step 8: L-Histidinol phosphate <=> L-Histidinol. L-Histidinol phosphate + H2O <=> L-Histidinol + Orthophosphate (R03013, EC 3.1.3.15). Catalysed by histidinol-phosphatase (PHP family): hisK (NCDO2118_1226).
Step 9: L-Histidinol <=> L-Histidinal. L-Histidinol + NAD+ <=> L-Histidinal + NADH + H+ (R03012, EC 1.1.1.23). Catalysed by histidinol dehydrogenase: hisD (NCDO2118_1218).
Step 10: L-Histidinal <=> L-Histidine. L-Histidinal + H2O + NAD+ <=> L-Histidine + NADH + H+ (R01163, EC 1.1.1.23). Catalysed by histidinol dehydrogenase: hisD.

[Reaction sequence 3]
Step 1: GTP <=> 2,5-Diamino-6-(5-phospho-D-ribosylamino)pyrimidin-4(3H)-one. GTP + 4 H2O <=> Formate + 2,5-Diamino-6-(5-phospho-D-ribosylamino)pyrimidin-4(3H)-one + 2 Orthophosphate (R00425, EC 3.5.4.25). Catalysed by GTP cyclohydrolase II: ribA (NCDO2118_0098); 3,4-dihydroxy 2-butanone 4-phosphate synthase / GTP cyclohydrolase II: ribBA (NCDO2118_1052).
Step 2: 2,5-Diamino-6-(5-phospho-D-ribosylamino)pyrimidin-4(3H)-one <=> 5-Amino-6-(5'-phosphoribosylamino)uracil. 2,5-Diamino-6-(5-phospho-D-ribosylamino)pyrimidin-4(3H)-one + H2O <=> 5-Amino-6-(5'-phosphoribosylamino)uracil + Ammonia (R03459, EC 3.5.4.26). Catalysed by diaminohydroxyphosphoribosylaminopyrimidine deaminase / 5-amino-6-(5-phosphoribosylamino)uracil reductase: ribD (NCDO2118_1050).
Step 3: 5-Amino-6-(5'-phosphoribosylamino)uracil <=> 5-Amino-6-(5'-phospho-D-ribitylamino)uracil. 5-Amino-6-(5'-phospho-D-ribitylamino)uracil + NADP+ <=> 5-Amino-6-(5'-phosphoribosylamino)uracil + NADPH + H+ (R03458, EC 1.1.1.193). Catalysed by diaminohydroxyphosphoribosylaminopyrimidine deaminase / 5-amino-6-(5-phosphoribosylamino)uracil reductase: ribD.
Step 4: 5-Amino-6-(5'-phospho-D-ribitylamino)uracil <=> 5-Amino-6-(1-D-ribitylamino)uracil. 5-Amino-6-(5'-phospho-D-ribitylamino)uracil + H2O <=> 5-Amino-6-(1-D-ribitylamino)uracil + Orthophosphate (R07280, EC 3.1.3.104). Catalysed by 5-amino-6-(5-phospho-D-ribitylamino)uracil phosphatase: NCDO2118_1840.
Step 5: New starting compound: D-Ribulose 5-phosphate <=> L-3,4-Dihydroxybutan-2-one 4-phosphate. D-Ribulose 5-phosphate <=> L-3,4-Dihydroxybutan-2-one 4-phosphate + Formate (R07281, EC 4.1.99.12). Catalysed by 3,4-dihydroxy 2-butanone 4-phosphate synthase / GTP cyclohydrolase II: ribBA.
Step 6: 5-Amino-6-(1-D-ribitylamino)uracil + L-3,4-Dihydroxybutan-2-one 4-phosphate <=> 6,7-Dimethyl-8-(D-ribityl)lumazine. 5-Amino-6-(1-D-ribitylamino)uracil + L-3,4-Dihydroxybutan-2-one 4-phosphate <=> 6,7-Dimethyl-8-(D-ribityl)lumazine + 2 H2O + Orthophosphate (R04457, EC 2.5.1.78). Catalysed by 6,7-dimethyl-8-ribityllumazine synthase: ribH (NCDO2118_1053).
Step 7: 6,7-Dimethyl-8-(D-ribityl)lumazine <=> Riboflavin. 2 6,7-Dimethyl-8-(D-ribityl)lumazine <=> Riboflavin + 5-Amino-6-(1-D-ribitylamino)uracil (R00066, EC 2.5.1.9). Catalysed by riboflavin synthase: ribB (NCDO2118_1051).
Step 8: Riboflavin <=> FMN. ATP + Riboflavin <=> ADP + FMN (R00549, EC 2.7.1.26). Catalysed by riboflavin kinase / FMN adenylyltransferase: ribC (NCDO2118_1128).
Step 9: FMN <=> FAD. ATP + FMN <=> Diphosphate + FAD (R00161, EC 2.7.7.2). Catalysed by riboflavin kinase / FMN adenylyltransferase: ribC.

[Reaction sequence 4]
Step 1: Chorismate <=> Isochorismate (R01717, EC 5.4.4.2). Catalysed by menaquinone-specific isochorismate synthase: menF (NCDO2118_0748).
Step 2: Isochorismate <=> 2-Succinyl-5-enolpyruvyl-6-hydroxy-3-cyclohexene-1-carboxylate. Isochorismate + 2-Oxoglutarate <=> 2-Succinyl-5-enolpyruvyl-6-hydroxy-3-cyclohexene-1-carboxylate + CO2 (R08165, EC 2.2.1.9). Catalysed by 2-succinyl-5-enolpyruvyl-6-hydroxy-3-cyclohexene-1-carboxylate synthase: menD (NCDO2118_0747).
Step 3: 2-Succinyl-5-enolpyruvyl-6-hydroxy-3-cyclohexene-1-carboxylate <=> (1R,6R)-6-Hydroxy-2-succinylcyclohexa-2,4-diene-1-carboxylate. 2-Succinyl-5-enolpyruvyl-6-hydroxy-3-cyclohexene-1-carboxylate <=> (1R,6R)-6-Hydroxy-2-succinylcyclohexa-2,4-diene-1-carboxylate + Pyruvate (R08166, EC 4.2.99.20). Catalysed by 2-succinyl-6-hydroxy-2,4-cyclohexadiene-1-carboxylate synthase: menX (NCDO2118_0746).
Step 4: (1R,6R)-6-Hydroxy-2-succinylcyclohexa-2,4-diene-1-carboxylate <=> 2-Succinylbenzoate. 2-Succinylbenzoate + H2O <=> (1R,6R)-6-Hydroxy-2-succinylcyclohexa-2,4-diene-1-carboxylate (R04031, EC 4.2.1.113). Catalysed by o-succinylbenzoate synthase: menC (NCDO2118_0743).
Step 5: 2-Succinylbenzoate <=> 2-Succinylbenzoyl-CoA. ATP + 2-Succinylbenzoate + CoA <=> AMP + Diphosphate + 2-Succinylbenzoyl-CoA (R04030, EC 6.2.1.26). Catalysed by o-succinylbenzoate---CoA ligase: menE (NCDO2118_0744).
Step 6: 2-Succinylbenzoyl-CoA <=> 1,4-Dihydroxy-2-naphthoyl-CoA. 2-Succinylbenzoyl-CoA <=> 1,4-Dihydroxy-2-naphthoyl-CoA + H2O (R07263, EC 4.1.3.36). Catalysed by naphthoate synthase: menB (NCDO2118_0745).
Step 7: 1,4-Dihydroxy-2-naphthoyl-CoA <=> 1,4-Dihydroxy-2-naphthoate. 1,4-Dihydroxy-2-naphthoyl-CoA + H2O <=> 1,4-Dihydroxy-2-naphthoate + CoA (R07262, EC 3.1.2.28). Catalysed by 1,4-dihydroxy-2-naphthoyl-CoA hydrolase: NCDO2118_0742.
Step 8: 1,4-Dihydroxy-2-naphthoate + all-trans-Polyprenyl diphosphate <=> Demethylmenaquinol. all-trans-Polyprenyl diphosphate + 1,4-Dihydroxy-2-naphthoate <=> Demethylmenaquinol + Diphosphate + CO2 (R10757, EC 2.5.1.74). Catalysed by 1,4-dihydroxy-2-naphthoate polyprenyltransferase: NCDO2118_0177.
Step 9: Demethylmenaquinol <=> Menaquinol. Demethylmenaquinol + S-Adenosyl-L-methionine <=> Menaquinol + S-Adenosyl-L-homocysteine (R09736, EC 2.1.1.163). Catalysed by demethylmenaquinone methyltransferase / 2-methoxy-6-polyprenyl-1,4-benzoquinol methylase: ubiE (NCDO2118_1770).

[Reaction sequence 5]
Step 1: Chorismate <=> Anthranilate. Chorismate + Ammonia <=> Anthranilate + Pyruvate + H2O (R00985, EC 4.1.3.27). Catalysed by anthranilate synthase component I: trpE (NCDO2118_1475); anthranilate synthase component II: trpG (NCDO2118_1474). Alternatively: Chorismate + L-Glutamine <=> Anthranilate + Pyruvate + L-Glutamate (R00986, EC 4.1.3.27). Catalysed by anthranilate synthase component I: trpE; anthranilate synthase component II: trpG.
Step 2: Anthranilate <=> N-(5-Phospho-D-ribosyl)anthranilate. N-(5-Phospho-D-ribosyl)anthranilate + Diphosphate <=> Anthranilate + 5-Phospho-alpha-D-ribose 1-diphosphate (R01073, EC 2.4.2.18). Catalysed by anthranilate phosphoribosyltransferase: trpD (NCDO2118_1473).
Step 3: N-(5-Phospho-D-ribosyl)anthranilate <=> 1-(2-Carboxyphenylamino)-1-deoxy-D-ribulose 5-phosphate (R03509, EC 5.3.1.24). Catalysed by phosphoribosylanthranilate isomerase: trpF (NCDO2118_1471).
Step 4: 1-(2-Carboxyphenylamino)-1-deoxy-D-ribulose 5-phosphate <=> Indoleglycerol phosphate. 1-(2-Carboxyphenylamino)-1-deoxy-D-ribulose 5-phosphate <=> Indoleglycerol phosphate + CO2 + H2O (R03508, EC 4.1.1.48). Catalysed by indole-3-glycerol phosphate synthase: trpC (NCDO2118_1472).
Step 5: Indoleglycerol phosphate <=> L-Tryptophan. L-Serine + Indoleglycerol phosphate <=> L-Tryptophan + D-Glyceraldehyde 3-phosphate + H2O (R02722, EC 4.2.1.20). Catalysed by tryptophan synthase alpha chain: trpA (NCDO2118_1468); tryptophan synthase beta chain: trpB (NCDO2118_1469).

[Reaction sequence 6]
Step 1: 3-Methyl-2-oxobutanoic acid + Acetyl-CoA <=> alpha-Isopropylmalate. alpha-Isopropylmalate + CoA <=> Acetyl-CoA + 3-Methyl-2-oxobutanoic acid + H2O (R01213, EC 2.3.3.13). Catalysed by 2-isopropylmalate synthase: leuA (NCDO2118_1228).
Step 2: alpha-Isopropylmalate <=> (2R,3S)-3-Isopropylmalate. alpha-Isopropylmalate <=> 2-Isopropylmaleate + H2O (R03968, EC 4.2.1.33). Catalysed by 3-isopropylmalate/(R)-2-methylmalate dehydratase large subunit: leuC (NCDO2118_1230); 3-isopropylmalate/(R)-2-methylmalate dehydratase small subunit: leuD (NCDO2118_1231). Then: (2R,3S)-3-Isopropylmalate <=> 2-Isopropylmaleate + H2O (R04001, EC 4.2.1.33). Catalysed by 3-isopropylmalate/(R)-2-methylmalate dehydratase large subunit: leuC; 3-isopropylmalate/(R)-2-methylmalate dehydratase small subunit: leuD.
Step 3: (2R,3S)-3-Isopropylmalate => 4-Methyl-2-oxopentanoate. (2R,3S)-3-Isopropylmalate + NAD+ <=> (2S)-2-Isopropyl-3-oxosuccinate + NADH + H+ (R04426, EC 1.1.1.85). Catalysed by 3-isopropylmalate dehydrogenase: leuB (NCDO2118_1229). Then: 4-Methyl-2-oxopentanoate + CO2 <=> (2S)-2-Isopropyl-3-oxosuccinate (R01652). Non-enzymatic.

[Reaction sequence 7]
Step 1: D-Glucose 1-phosphate <=> dTDP-glucose. dTTP + D-Glucose 1-phosphate <=> Diphosphate + dTDP-glucose (R02328, EC 2.7.7.24). Catalysed by glucose-1-phosphate thymidylyltransferase: rmlA (NCDO2118_0188).
Step 2: dTDP-glucose <=> dTDP-4-oxo-6-deoxy-D-glucose. dTDP-glucose <=> dTDP-4-oxo-6-deoxy-D-glucose + H2O (R06513, EC 4.2.1.46). Catalysed by dTDP-glucose 4,6-dehydratase: rmlB (NCDO2118_0192).
Step 3: dTDP-4-oxo-6-deoxy-D-glucose <=> dTDP-4-dehydro-beta-L-rhamnose (R06514, EC 5.1.3.13). Catalysed by dTDP-4-dehydrorhamnose 3,5-epimerase: rmlC (NCDO2118_0190).
Step 4: dTDP-4-dehydro-beta-L-rhamnose <=> dTDP-L-rhamnose. dTDP-L-rhamnose + NADP+ <=> dTDP-4-dehydro-beta-L-rhamnose + NADPH + H+ (R02777, EC 1.1.1.133). Catalysed by dTDP-4-dehydrorhamnose reductase: rmlD (NCDO2118_0193).

[Reaction sequence 8]
Step 1: Dimethylallyl diphosphate + Isopentenyl diphosphate <=> Geranyl diphosphate. Dimethylallyl diphosphate + Isopentenyl diphosphate <=> Diphosphate + Geranyl diphosphate (R01658, EC 2.5.1.1). Catalysed by geranylgeranyl diphosphate synthase, type II: ispA (NCDO2118_0870).
Step 2: Geranyl diphosphate + Isopentenyl diphosphate <=> trans,trans-Farnesyl diphosphate. Geranyl diphosphate + Isopentenyl diphosphate <=> Diphosphate + trans,trans-Farnesyl diphosphate (R02003, EC 2.5.1.10). Catalysed by geranylgeranyl diphosphate synthase, type II: ispA.
Step 3: trans,trans-Farnesyl diphosphate + Isopentenyl diphosphate <=> Geranylgeranyl diphosphate. trans,trans-Farnesyl diphosphate + Isopentenyl diphosphate <=> Diphosphate + Geranylgeranyl diphosphate (R02061, EC 2.5.1.29). Catalysed by geranylgeranyl diphosphate synthase, type II: ispA.

[Reaction sequence 9]
Step 1: L-Serine <=> O-Acetyl-L-serine. L-Serine + Acetyl-CoA <=> O-Acetyl-L-serine + CoA (R00586, EC 2.3.1.30). Catalysed by serine O-acetyltransferase: cysE (NCDO2118_1973).
Step 2: O-Acetyl-L-serine + Hydrogen sulfide <=> L-Cysteine. O-Acetyl-L-serine + Hydrogen sulfide <=> L-Cysteine + Acetate (R00897, EC 2.5.1.47). Catalysed by cysteine synthase: cysK1 (NCDO2118_0523), cysK2 (NCDO2118_0798).

[Reaction sequence 10 (genes listed for only part of it)]
Step 1: Phosphoenolpyruvate + D-Erythrose 4-phosphate <=> 2-Dehydro-3-deoxy-D-arabino-heptonate 7-phosphate. Phosphoenolpyruvate + D-Erythrose 4-phosphate + H2O <=> 2-Dehydro-3-deoxy-D-arabino-heptonate 7-phosphate + Orthophosphate (R01826, EC 2.5.1.54). Catalysed by 3-deoxy-7-phosphoheptulonate synthase: aroF (NCDO2118_0083), aroH (NCDO2118_1282).
Step 2: 2-Dehydro-3-deoxy-D-arabino-heptonate 7-phosphate <=> 3-Dehydroquinate. 2-Dehydro-3-deoxy-D-arabino-heptonate 7-phosphate <=> 3-Dehydroquinate + Orthophosphate (R03083, EC 4.2.3.4). Catalysed by 3-dehydroquinate synthase: aroB (NCDO2118_1863).
Step 3: 3-Dehydroquinate <=> 3-Dehydroshikimate. 3-Dehydroquinate <=> 3-Dehydroshikimate + H2O (R03084, EC 4.2.1.10). Catalysed by 3-dehydroquinate dehydratase I: aroD (NCDO2118_1744).
Step 4: 3-Dehydroshikimate <=> Shikimate. Reaction R02413. No gene is listed for this step.
Step 5: Shikimate <=> Shikimate 3-phosphate. ATP + Shikimate <=> ADP + Shikimate 3-phosphate (R02412, EC 2.7.1.71). Catalysed by shikimate kinase: aroK (NCDO2118_1851).
Step 6: Shikimate 3-phosphate <=> 5-O-(1-Carboxyvinyl)-3-phosphoshikimate. Phosphoenolpyruvate + Shikimate 3-phosphate <=> Orthophosphate + 5-O-(1-Carboxyvinyl)-3-phosphoshikimate (R03460, EC 2.5.1.19). Catalysed by 3-phosphoshikimate 1-carboxyvinyltransferase: aroA (NCDO2118_1852).
Step 7: 5-O-(1-Carboxyvinyl)-3-phosphoshikimate <=> Chorismate. 5-O-(1-Carboxyvinyl)-3-phosphoshikimate <=> Chorismate + Orthophosphate (R01714, EC 4.2.3.5). Catalysed by chorismate synthase: aroC (NCDO2118_1859).

[Reaction sequence 11 (genes listed for only part of it)]
Step 1: Acetyl-CoA <=> Acetoacetyl-CoA. 2 Acetyl-CoA <=> CoA + Acetoacetyl-CoA (R00238, EC 2.3.1.9). Catalysed by acetyl-CoA C-acetyltransferase: thiL (NCDO2118_1592), fadA (NCDO2118_1890).
Step 2: Acetoacetyl-CoA + Acetyl-CoA <=> (S)-3-Hydroxy-3-methylglutaryl-CoA. (S)-3-Hydroxy-3-methylglutaryl-CoA + CoA <=> Acetyl-CoA + H2O + Acetoacetyl-CoA (R01978, EC 2.3.3.10). Catalysed by hydroxymethylglutaryl-CoA synthase: hmcM (NCDO2118_1593).
Step 3: (S)-3-Hydroxy-3-methylglutaryl-CoA <=> (R)-Mevalonate. Reaction R02082. No gene is listed for this step.
Step 4: (R)-Mevalonate <=> (R)-5-Phosphomevalonate. ATP + (R)-Mevalonate <=> ADP + (R)-5-Phosphomevalonate (R02245, EC 2.7.1.36). Catalysed by mevalonate kinase: mvk (NCDO2118_0463).
Step 5: (R)-5-Phosphomevalonate <=> (R)-5-Diphosphomevalonate. ATP + (R)-5-Phosphomevalonate <=> ADP + (R)-5-Diphosphomevalonate (R03245, EC 2.7.4.2). Catalysed by phosphomevalonate kinase: mvaK (NCDO2118_0465).
Step 6: (R)-5-Diphosphomevalonate <=> Isopentenyl diphosphate. ATP + (R)-5-Diphosphomevalonate <=> ADP + Orthophosphate + Isopentenyl diphosphate + CO2 (R01121, EC 4.1.1.33). Catalysed by diphosphomevalonate decarboxylase: mvaD (NCDO2118_0464).
Step 7: Isopentenyl diphosphate <=> Dimethylallyl diphosphate (R01123, EC 5.3.3.2). Catalysed by isopentenyl-diphosphate Delta-isomerase: fni (NCDO2118_0466).

[Reaction sequence 12 (genes listed for only part of it)]
Step 1: L-Aspartate <=> 4-Phospho-L-aspartate. Reaction R00480. No gene is listed for this step.
Step 2: 4-Phospho-L-aspartate <=> L-Aspartate 4-semialdehyde. L-Aspartate 4-semialdehyde + Orthophosphate + NADP+ <=> 4-Phospho-L-aspartate + NADPH + H+ (R02291, EC 1.2.1.11). Catalysed by aspartate-semialdehyde dehydrogenase: asd (NCDO2118_1720).
Step 3: L-Aspartate 4-semialdehyde <=> (2S,4S)-4-Hydroxy-2,3,4,5-tetrahydrodipicolinate. L-Aspartate 4-semialdehyde + Pyruvate <=> (2S,4S)-4-Hydroxy-2,3,4,5-tetrahydrodipicolinate + H2O (R10147, EC 4.3.3.7). Catalysed by 4-hydroxy-tetrahydrodipicolinate synthase: dapA (NCDO2118_1718).
Step 4: (2S,4S)-4-Hydroxy-2,3,4,5-tetrahydrodipicolinate <=> 2,3,4,5-Tetrahydrodipicolinate. 2,3,4,5-Tetrahydrodipicolinate + NAD+ + H2O <=> (2S,4S)-4-Hydroxy-2,3,4,5-tetrahydrodipicolinate + NADH + H+ (R04198, EC 1.17.1.8). Catalysed by 4-hydroxy-tetrahydrodipicolinate reductase: dapB (NCDO2118_1582). Alternatively: 2,3,4,5-Tetrahydrodipicolinate + NADP+ + H2O <=> (2S,4S)-4-Hydroxy-2,3,4,5-tetrahydrodipicolinate + NADPH + H+ (R04199, EC 1.17.1.8). Catalysed by 4-hydroxy-tetrahydrodipicolinate reductase: dapB.
Step 5: 2,3,4,5-Tetrahydrodipicolinate <=> LL-2,6-Diaminoheptanedioate. Reaction R07613. No gene is listed for this step.
Step 6: LL-2,6-Diaminoheptanedioate <=> meso-2,6-Diaminoheptanedioate. Reaction R02735. No gene is listed for this step.
Step 7: meso-2,6-Diaminoheptanedioate <=> L-Lysine. meso-2,6-Diaminoheptanedioate <=> L-Lysine + CO2 (R00451, EC 4.1.1.20). Catalysed by diaminopimelate decarboxylase: lysA (NCDO2118_1313).

[Reaction sequence 13 (genes listed for only part of it)]
Step 1: L-Aspartate <=> 4-Phospho-L-aspartate. Reaction R00480. No gene is listed for this step.
Step 2: 4-Phospho-L-aspartate <=> L-Aspartate 4-semialdehyde. Reaction R02291 (asd), as in step 2 of reaction sequence 12.
Step 3: L-Aspartate 4-semialdehyde <=> L-Homoserine. L-Homoserine + NAD+ <=> L-Aspartate 4-semialdehyde + NADH + H+ (R01773, EC 1.1.1.3). Catalysed by homoserine dehydrogenase: hom (NCDO2118_1159). Alternatively: L-Homoserine + NADP+ <=> L-Aspartate 4-semialdehyde + NADPH + H+ (R01775, EC 1.1.1.3). Catalysed by homoserine dehydrogenase: hom.
Step 4: L-Homoserine <=> O-Phospho-L-homoserine. ATP + L-Homoserine <=> ADP + O-Phospho-L-homoserine (R01771, EC 2.7.1.39). Catalysed by homoserine kinase: thrB (NCDO2118_1160).
Step 5: O-Phospho-L-homoserine <=> L-Threonine. O-Phospho-L-homoserine + H2O <=> L-Threonine + Orthophosphate (R01466, EC 4.2.3.1). Catalysed by threonine synthase: thrC (NCDO2118_2212).

[Reaction sequence 14 (genes listed for only part of it)]
Step 1: Ammonia <=> L-Glutamine. ATP + L-Glutamate + Ammonia <=> ADP + Orthophosphate + L-Glutamine (R00253, EC 6.3.1.2). Catalysed by glutamine synthetase: glnA (NCDO2118_2325).
Step 2: L-Glutamine <=> Carbamoyl phosphate. 2 ATP + L-Glutamine + HCO3- + H2O <=> 2 ADP + Orthophosphate + L-Glutamate + Carbamoyl phosphate (R00575, EC 6.3.5.5). Catalysed by carbamoyl-phosphate synthase large subunit: carB (NCDO2118_1414); carbamoyl-phosphate synthase small subunit: carA (NCDO2118_1699).
Step 3: Carbamoyl phosphate <=> L-Citrulline. Carbamoyl phosphate + L-Ornithine <=> Orthophosphate + L-Citrulline (R01398, EC 2.1.3.3). Catalysed by ornithine carbamoyltransferase: argF (NCDO2118_0816), arcB (NCDO2118_2143).
Step 4: L-Citrulline <=> N-(L-Arginino)succinate. ATP + L-Citrulline + L-Aspartate <=> AMP + Diphosphate + N-(L-Arginino)succinate (R01954, EC 6.3.4.5). Catalysed by argininosuccinate synthase: argG (NCDO2118_0106).
Step 5: N-(L-Arginino)succinate <=> L-Arginine. N-(L-Arginino)succinate <=> Fumarate + L-Arginine (R01086, EC 4.3.2.1). Catalysed by argininosuccinate lyase: argH (NCDO2118_0107).
Step 6: L-Arginine <=> CO2 + Ammonia. Reaction R13308. No gene is listed for this step.

[Reaction sequence 15]
Step 1: Chorismate <=> Prephenate (R01715, EC 5.4.99.5). Catalysed by chorismate mutase: NCDO2118_2300.
Step 2: Prephenate <=> Phenylpyruvate. Prephenate <=> Phenylpyruvate + H2O + CO2 (R01373, EC 4.2.1.51). Catalysed by prephenate dehydratase: pheA (NCDO2118_1850).
Step 3: Phenylpyruvate <=> L-Phenylalanine. L-Phenylalanine + 2-Oxoglutarate <=> Phenylpyruvate + L-Glutamate (R00694, EC 2.6.1.9). Catalysed by histidinol-phosphate aminotransferase: hisC.

[Reaction sequence 16 (genes listed for only part of it)]
Step 1: D-Glucose 1-phosphate <=> ADP-glucose. ATP + D-Glucose 1-phosphate <=> Diphosphate + ADP-glucose (R00948, EC 2.7.7.27). Catalysed by glucose-1-phosphate adenylyltransferase: glgC (NCDO2118_0712), glgD (NCDO2118_0713).
Step 2: ADP-glucose <=> Amylose. ADP-glucose + Amylose <=> ADP + Amylose (R02421, EC 2.4.1.21). Catalysed by starch synthase: glgA (NCDO2118_0714).
Step 3: Amylose <=> Starch (R02110, EC 2.4.1.18). Catalysed by 1,4-alpha-glucan branching enzyme: glgB (NCDO2118_0122).
Step 4: Starch <=> Maltodextrin. Reaction R11261. No gene is listed for this step.
Step 5: Maltodextrin <=> 1-alpha-D-[(1->4)-alpha-D-Glucosyl](n-1)-alpha-D-glucopyranoside. Reaction R01824. No gene is listed for this step.
Step 6: 1-alpha-D-[(1->4)-alpha-D-Glucosyl](n-1)-alpha-D-glucopyranoside <=> alpha,alpha-Trehalose. Reaction R11256. No gene is listed for this step.

[Further reactions]
- (S)-3-Hydroxy-3-methylglutaryl-CoA <=> (R)-Mevalonate. (R)-Mevalonate + CoA + 2 NAD+ <=> (S)-3-Hydroxy-3-methylglutaryl-CoA + 2 NADH + 2 H+ (R02081, EC 1.1.1.88). Catalysed by hydroxymethylglutaryl-CoA reductase: mvaA (NCDO2118_1591).
- Protoporphyrin <=> Heme. Protoporphyrin + Fe2+ <=> Heme + 2 H+ (R00310, EC 4.98.1.1). Catalysed by protoporphyrin/coproporphyrin ferrochelatase: hemH (NCDO2118_1588).
- Glycine <=> L-Serine. 5,10-Methylenetetrahydrofolate + Glycine + H2O <=> Tetrahydrofolate + L-Serine (R00945, EC 2.1.2.1). Catalysed by glycine hydroxymethyltransferase: glyA (NCDO2118_0584).
- Glycine <=> Ammonia. Glycine + Tetrahydrofolate + NAD+ <=> 5,10-Methylenetetrahydrofolate + Ammonia + CO2 + NADH + H+ (R01221, EC 1.4.1.27). Catalysed by dihydrolipoyl dehydrogenase: pdhD (NCDO2118_0035).
- 2-Methoxy-6-all-trans-polyprenyl-1,4-benzoquinol <=> 5-Methoxy-2-methyl-3-(all-trans-polyprenyl)benzene-1,4-diol. S-Adenosyl-L-methionine + 2-Methoxy-6-all-trans-polyprenyl-1,4-benzoquinol <=> S-Adenosyl-L-homocysteine + 5-Methoxy-2-methyl-3-(all-trans-polyprenyl)benzene-1,4-diol (R09737, EC 2.1.1.201). Catalysed by demethylmenaquinone methyltransferase / 2-methoxy-6-polyprenyl-1,4-benzoquinol methylase: ubiE.
- D-Fructose 6-phosphate <=> D-Mannose 6-phosphate. D-Mannose 6-phosphate <=> D-Fructose 6-phosphate (R00772, EC 5.3.1.8). Catalysed by mannose-6-phosphate isomerase: NCDO2118_0785.
- D-Glyceraldehyde 3-phosphate + Pyruvate <=> 1-Deoxy-D-xylulose 5-phosphate. Pyruvate + D-Glyceraldehyde 3-phosphate <=> 1-Deoxy-D-xylulose 5-phosphate + CO2 (R05636, EC 2.2.1.7). Catalysed by 1-deoxy-D-xylulose-5-phosphate synthase: dxsB (NCDO2118_1773).
- Anthraniloyl-CoA <=> 2-Methylquinolin-4-ol. Anthraniloyl-CoA + 2 Malonyl-CoA <=> 2-Methylquinolin-4-ol + 3 CO2 + 3 CoA (R12049, EC 2.3.1.-). Catalysed by acyl carrier protein: acpP (NCDO2118_0788), NCDO2118_1261.
- Indoleglycerol phosphate <=> Indole. Indoleglycerol phosphate <=> Indole + D-Glyceraldehyde 3-phosphate (R02340, EC 4.2.1.20). Catalysed by tryptophan synthase alpha chain: trpA; tryptophan synthase beta chain: trpB.
- L-Methionine <=> S-Adenosyl-L-methionine. Orthophosphate + Diphosphate + S-Adenosyl-L-methionine <=> ATP + L-Methionine + H2O (R00177, EC 2.5.1.6). Catalysed by S-adenosylmethionine synthetase: metK (NCDO2118_2022).
- Acetyl-CoA + Oxaloacetate <=> Citrate. Citrate + CoA <=> Acetyl-CoA + H2O + Oxaloacetate (R00351, EC 2.3.3.1, 2.3.3.5). Catalysed by citrate synthase: gltA (NCDO2118_0648).
- Citrate <=> cis-Aconitate. Citrate <=> cis-Aconitate + H2O (R01325, EC 4.2.1.3). Catalysed by aconitate hydratase: citB (NCDO2118_0649).
- cis-Aconitate <=> Isocitrate. Isocitrate <=> cis-Aconitate + H2O (R01900, EC 4.2.1.3). Catalysed by aconitate hydratase: citB.
- 2-Dehydropantoate <=> (R)-Pantoate. (R)-Pantoate + NADP+ <=> 2-Dehydropantoate + NADPH + H+ (R02472, EC 1.1.1.169). Catalysed by 2-dehydropantoate 2-reductase: panE (NCDO2118_1375).
- L-Aspartate <=> beta-Alanine. L-Aspartate <=> beta-Alanine + CO2 (R00489, EC 4.1.1.15). Catalysed by glutamate decarboxylase: gadB (NCDO2118_1319).
- L-Arogenate <=> L-Phenylalanine. L-Arogenate <=> L-Phenylalanine + H2O + CO2 (R00691, EC 4.2.1.51). Catalysed by prephenate dehydratase: pheA.
- trans,trans-Farnesyl diphosphate <=> di-trans,poly-cis-Undecaprenyl diphosphate. trans,trans-Farnesyl diphosphate + 8 Isopentenyl diphosphate <=> di-trans,poly-cis-Undecaprenyl diphosphate + 8 Diphosphate (R06447, EC 2.5.1.31). Catalysed by undecaprenyl diphosphate synthase: uppS (NCDO2118_2239).
- Acyl-carrier protein + Malonyl-CoA <=> Malonyl-[acyl-carrier protein]. Malonyl-CoA + Acyl-carrier protein <=> CoA + Malonyl-[acyl-carrier protein] (R01626, EC 2.3.1.39). Catalysed by [acyl-carrier-protein] S-malonyltransferase: fabD (NCDO2118_0789), pksA (NCDO2118_1188).
- Acetyl-CoA <=> Malonyl-CoA. ATP + Acetyl-CoA + HCO3- <=> ADP + Orthophosphate + Malonyl-CoA (R00742, EC 6.4.1.2). Catalysed by acetyl-CoA carboxylase, biotin carboxylase subunit: accC (NCDO2118_0794); acetyl-CoA carboxylase carboxyl transferase subunit alpha: accA (NCDO2118_0796); acetyl-CoA carboxylase carboxyl transferase subunit beta: accD (NCDO2118_0795); acetyl-CoA carboxylase biotin carboxyl carrier protein: accB (NCDO2118_0792).

The pathway described above: Biosynthesis of secondary metabolites - Lactococcus lactis subsp. lactis NCDO 2118
KEGG pathway llx01110
Class: Pathway map
